One subsystem of 37326.9 (emmamglass/ProbioticsAndWomensHealth), a genome-scale metabolic model of Nocardia brasiliensis: 4 reactions and 10 genes.
The model file names no subsystems; reactions are grouped by the subsystem or pathway that their identifiers have in BiGG, VMH, KEGG or MetaCyc, so a group may be only a fragment of its pathway.
Identifiers like roo:G5S37_05555 are KEGG genes, often of other species, which seem to stand in for this genome's matching genes.

1. Dienelactone Hydrolase, EC 3.1.1.45
   2-Chloro-5-methyl-cis-dienelactone + H2O <=> 2-Chloro-5-methylmaleylacetate + H+  (cytosol)
   Genes: roo:G5S37_05555 or nbr:O3I_000970 or mtai:Mtai_v1c03880 or mac:MA_1571 or llu:AKJ09_01258 or nbr:O3I_033890 or nbr:O3I_020765 or noe:CLI64_14880

2. Dienelactone Hydrolase, EC 3.1.1.45
   3-Chloro-2-methylmaleylacetate + H+ => 3-Chloro-2-methyldienelactone + H2O  (cytosol)
   Genes: roo:G5S37_05555 or nbr:O3I_000970 or mtai:Mtai_v1c03880 or mac:MA_1571 or llu:AKJ09_01258 or nbr:O3I_033890 or nbr:O3I_020765 or noe:CLI64_14880

3. 3-Cresol,NADPH:oxogen oxidoreductase (2-hydroxylating), EC 1.14.13.7
   m-Cresol + NADPH + O2 + H+ => 3-Methylcatechol + H2O + NADP  (cytosol)
   Genes: nbr:O3I_022360

4. 4-Methylcatechol:oxygen 1,2-oxidoreductase(decyclizing), EC 1.13.11.1
   O2 + 4-Methylcatechol => 3-Methyl-cis,cis-muconate + 2 H+  (cytosol)
   Genes: chk:D4L85_24190

Genes: roo:G5S37_05555, nbr:O3I_000970, mtai:Mtai_v1c03880, mac:MA_1571, llu:AKJ09_01258, nbr:O3I_033890, nbr:O3I_020765, noe:CLI64_14880, nbr:O3I_022360, chk:D4L85_24190

Subsystem: Toluene degradation